One subsystem of Burkholderia_pseudomallei_K96243_SEED_model (yw595/SEED), a genome-scale metabolic model of Burkholderia pseudomallei K96243: 7 reactions and 7 genes.

- 2 H2O + NAD + 1-Pyrroline-5-carboxylate <=> NADH + L-Glutamate + H+ in the cytosol. L-1-Pyrroline-5-carboxylate:NAD+ oxidoreductase (EC 1.5.1.12), encoded by peg.5291.
- 2-Oxoglutarate + N2-Succinyl-L-ornithine <=> L-Glutamate + N-Succinyl-L-glutamate 5-semialdehyde in the cytosol. N2-succinyl-L-ornithine:2-oxoglutarate 5-aminotransferase (EC 2.6.1.81), encoded by peg.4584.
- H2O + N-Succinyl-L-glutamate <=> L-Glutamate + Succinate in the cytosol. N-succinyl-L-glutamate amidohydrolase (EC 3.5.1.96), encoded by peg.4546.
- H2O + NAD + N-Succinyl-L-glutamate 5-semialdehyde <=> NADH + 2 H+ + N-Succinyl-L-glutamate in the cytosol. N-succinyl-L-glutamate 5-semialdehyde:NAD+ oxidoreductase (EC 1.2.1.71), encoded by peg.4548.
- H2O + L-Arginine => NH3 + Citrulline in the cytosol. L-Arginine iminohydrolase (EC 3.5.3.6), encoded by peg.4775.
- 2 H2O + 2 H+ + N2-Succinyl-L-arginine => CO2 + 2 NH3 + N2-Succinyl-L-ornithine in the cytosol. N2-succinyl-L-arginine iminohydrolase (decarboxylating) (EC 3.5.3.23), encoded by peg.4547.
- Ornithine => NH3 + H+ + L-Proline in the cytosol. L-Ornithine ammonia-lyase(cyclizing) (EC 4.3.1.12), encoded by peg.879.

Genes: peg.4548, peg.5291, peg.4584, peg.4546, peg.4775, peg.4547, peg.879

Subsystem: Arginine and Ornithine Degradation